P1_B11 (Mvgnu/glyclact): Transport of unknown mechanism
Organism: an organism or community that the file does not name
3 reactions.
The model file names no subsystems; reactions are grouped by the subsystem or pathway that their identifiers have in BiGG, VMH, KEGG or MetaCyc, so a group may be only a fragment of its pathway.

reaction | equation | compartment | EC | gene rule | PMID
DH23t | 2,3-Dihydroxybenzoate [cytosol] + H+ [cytosol] -> 2,3-dihydroxybenzoate [extracellular space] | several | - | - | -
Boundary reactions, extracellular space, leaves the system: Acetamide.
Boundary reactions, cytosol, both ways: Biotin.